One subsystem of EMBL GEMs Acinetobacter pittii PHEA 2, a genome-scale metabolic model of Acinetobacter pittii PHEA 2: 3 reactions and 3 genes.
The model file names no subsystems; reactions are grouped by the subsystem or pathway that their identifiers have in BiGG, VMH, KEGG or MetaCyc, so a group may be only a fragment of its pathway.

1. Palmitoyl CoA desaturase  n C160CoA   n C161CoA, EC 1.14.19.1
   H+ + NADPH + O2 + Palmitoyl-CoA (n-C16:0CoA) -> 2 H2O + Hexadecenoyl-CoA (n-C16:1CoA) + NADP+  (cytosol)
   Genes: YP_004996193.1 or YP_004996609.1

2. Stearoyl CoA desaturase  n C180CoA   n C181CoA, EC 1.14.19.1
   H+ + NADPH + O2 + Stearoyl-CoA (n-C18:0CoA) -> 2 H2O + NADP+ + Octadecenoyl-CoA (n-C18:1CoA)  (cytosol)
   Genes: YP_004996609.1

3. PLCD
   H2O + Phosphatidyl 1D myo inositol -> 1,2-Diacyl-sn-glycerol (dihexadecanoyl, n-C16:0) + H+ + 1D-myo-Inositol 1-phosphate  (cytosol)
   Genes: YP_004997229.1

Subsystem: Fatty Acid Metabolism